A KEGG organism pathway
Organism: Bacillus mycoides KBAB4 (Prokaryotes > Bacteria > Bacilli > Bacillus)
The steps and any description are KEGG's general ones. This genome's genes are matched to them by orthology.

Reactions
  Catechol => 2-Hydroxymuconate semialdehyde. Catechol + Oxygen <=> 2-Hydroxymuconate semialdehyde (R00816, EC 1.13.11.2). Catalysed by catechol 2,3-dioxygenase: BcerKBAB4_4207, BcerKBAB4_3232.
  2-Hydroxymuconate <=> gamma-Oxalocrotonate (R03966, EC 5.3.2.6). Catalysed by 4-oxalocrotonate tautomerase: BcerKBAB4_5171, BcerKBAB4_5581.
  3-Oxoadipyl-CoA => Succinyl-CoA + Acetyl-CoA. Succinyl-CoA + Acetyl-CoA <=> CoA + 3-Oxoadipyl-CoA (R00829, EC 2.3.1.16). Catalysed by acetyl-CoA acyltransferase: BcerKBAB4_4834.
  2-Carboxy-2,5-dihydro-5-oxofuran-2-acetate <=> 2-Oxo-2,3-dihydrofuran-5-acetate. 2-Carboxy-2,5-dihydro-5-oxofuran-2-acetate <=> 2-Oxo-2,3-dihydrofuran-5-acetate + CO2 (R03470, EC 4.1.1.44). Catalysed by 4-carboxymuconolactone decarboxylase: BcerKBAB4_5463.
  3-Hydroxypimeloyl-CoA => 3-Oxopimeloyl-CoA. 3-Hydroxypimeloyl-CoA + NAD+ <=> 3-Oxopimeloyl-CoA + NADH + H+ (R05305, EC 1.1.1.35). Catalysed by 3-hydroxyacyl-CoA dehydrogenase: BcerKBAB4_4835.
  3-Oxopimeloyl-CoA => Glutaryl-CoA. 3-Oxopimeloyl-CoA + CoA <=> Glutaryl-CoA + Acetyl-CoA (R05586, EC 2.3.1.16). Catalysed by acetyl-CoA acyltransferase: BcerKBAB4_4834.
  Crotonoyl-CoA => (S)-3-Hydroxybutanoyl-CoA. (S)-3-Hydroxybutanoyl-CoA <=> Crotonoyl-CoA + H2O (R03026, EC 4.2.1.17). Catalysed by enoyl-CoA hydratase: BcerKBAB4_4352.
  (S)-3-Hydroxybutanoyl-CoA => Acetoacetyl-CoA. (S)-3-Hydroxybutanoyl-CoA + NADP+ <=> Acetoacetyl-CoA + NADPH + H+ (R01976, EC 1.1.1.157). Catalysed by 3-hydroxybutyryl-CoA dehydrogenase: BcerKBAB4_5141.
  Acetoacetyl-CoA => Acetyl-CoA. 2 Acetyl-CoA <=> CoA + Acetoacetyl-CoA (R00238, EC 2.3.1.16, 2.3.1.9). Catalysed by acetyl-CoA C-acetyltransferase: BcerKBAB4_3852, BcerKBAB4_5142, BcerKBAB4_3313; acetyl-CoA acyltransferase: BcerKBAB4_4834.
  3-Sulfocatechol => 2-Hydroxymuconate. 3-Sulfocatechol + Oxygen + H2O <=> 2-Hydroxymuconate + Sulfite (R07795, EC 1.13.11.2). Catalysed by catechol 2,3-dioxygenase: BcerKBAB4_4207, BcerKBAB4_3232.

Name of this pathway: Benzoate degradation - Bacillus mycoides KBAB4
KEGG pathway bwe00362
Class: Metabolism > Xenobiotics biodegradation and metabolism
